One subsystem of 871571.3 (emmamglass/ProbioticsAndWomensHealth), a genome-scale metabolic model of Mobiluncus mulieris ATCC 35239: 6 reactions and 5 genes.
The model file names no subsystems; reactions are grouped by the subsystem or pathway that their identifiers have in BiGG, VMH, KEGG or MetaCyc, so a group may be only a fragment of its pathway.
Gene identifiers with a prefix, such as euz:DVS28_a0047, appear to be sequence matches in KEGG and can belong to other species.

1. (5-Glutamyl)-peptide:amino-acid 5-glutamyltransferase, EC 2.3.2.2
   R-S-Glutathione + H2O ⇌ R-S-Cysteinylglycine + L-Glutamate  (cytosol)
   Genes: euz:DVS28_a0047 or hpaz:K756_11830

2. Glutathione Gamma-Glutamylaminopeptidase, EC 2.3.2.2, 3.4.19.13
   H2O + GSH ⇌ L-Glutamate + Cys-Gly  (cytosol)
   Genes: euz:DVS28_a0047 or hpaz:K756_11830

3. Glutathione:L-Amino-Acid 5-Glutamyltransferase, EC 2.3.2.2
   GSH + L-Amino acid ⇌ (5-L-Glutamyl)-L-amino acid + Cys-Gly  (cytosol)
   Genes: euz:DVS28_a0047 or hpaz:K756_11830

4. L-cysteinylglycine dipeptidase, EC 3.4.11.1, 3.4.11.2, 3.4.11.23
   H2O + Cys-Gly ⇌ Glycine + L-Cysteine  (cytosol)
   Genes: mcu:HMPREF0573_11607 or mcu:HMPREF0573_10188

5. Cytosol Aminopeptidase, EC 3.4.11.1, 3.4.11.2, 3.4.11.23
   H2O + R-S-Cysteinylglycine ⇌ Glycine + R-S-Alanine  (cytosol)
   Genes: mcu:HMPREF0573_11607 or mcu:HMPREF0573_10188

6. Isocitrate Dehydrogenase (Nadp+), EC 1.1.1.42
   NADP + Isocitrate → NADPH + CO2 + 2-Oxoglutarate  (cytosol)
   Genes: mcu:HMPREF0573_10107

Genes: euz:DVS28_a0047, hpaz:K756_11830, mcu:HMPREF0573_11607, mcu:HMPREF0573_10188, mcu:HMPREF0573_10107

Subsystem: Glutathione metabolism